One subsystem of Path2Models BMID000000142625, a genome-scale metabolic model of Staphylococcus aureus (strain TW20 / 0582): 1 reaction and 1 gene.
The model assigns no subsystems; reactions are grouped by the KEGG pathway of their KEGG reaction, so a group may be only a fragment of its pathway. Arrows are two-way because the pipeline did not curate directions.

reaction | equation | compartment | EC | gene rule | PMID
(1S,2R)-1-C-(indol-3-yl)glycerol 3-phosphate D-glyceraldehyde-3-phosphate-lyase | indole + D-glyceraldehyde 3-phosphate <-> (1S,2R)-1-C-(indol-3-yl)glycerol 3-phosphate(2-) | intracellular | 4.1.2.8, 4.2.1.20 | SATW20_13730 | -

Subsystem: Benzoxazinoid biosynthesis